Cardiolipin Biosynthesis CL(a-13:0/i-17:0/i-17:0/22:0) (PW548051)

Organism: Mus musculus
Category: Metabolic
Propagated by homology from PW470921

Description:
Cardiolipin (CL) is an important component of the inner mitochondrial membrane where it constitutes about 20% of the total lipid composition. It is essential for the optimal function of numerous enzymes that are involved in mitochondrial energy metabolism (Wikipedia). Cardiolipin biosynthesis occurs mainly in the mitochondria, but there also exists an alternative synthesis route for CDP-diacylglycerol that takes place in the endoplasmic reticulum. This second route may supplement this pathway. All membrane-localized enzymes are coloured dark green in the image. First, dihydroxyacetone phosphate (or glycerone phosphate) from glycolysis is used by the cytosolic enzyme glycerol-3-phosphate dehydrogenase [NAD(+)] to synthesize sn-glycerol 3-phosphate. Second, the mitochondrial outer membrane enzyme glycerol-3-phosphate acyltransferase esterifies an acyl-group to the sn-1 position of sn-glycerol 3-phosphate to form 1-acyl-sn-glycerol 3-phosphate (lysophosphatidic acid or LPA). Third, the enzyme 1-acyl-sn-glycerol-3-phosphate acyltransferase converts LPA into phosphatidic acid (PA or 1,2-diacyl-sn-glycerol 3-phosphate) by esterifying an acyl-group to the sn-2 position of the glycerol backbone. PA is then transferred to the inner mitochondrial membrane to continue cardiolipin synthesis. Fourth, magnesium-dependent phosphatidate cytidylyltransferase catalyzes the conversion of PA into CDP-diacylglycerol. Fifth, CDP-diacylglycerol--glycerol-3-phosphate 3-phosphatidyltransferase synthesizes phosphatidylglycerophosphate (PGP). Sixth, phosphatidylglycerophosphatase and protein-tyrosine phosphatase dephosphorylates PGP to form phosphatidylglycerol (PG). Last, cardiolipin synthase catalyzes the synthesis of cardiolipin by transferring a phosphatidyl group from a second CDP-diacylglycerol to PG. It requires a divalent metal cation cofactor.

Reactions among these elements:
1. Dihydroxyacetone phosphate + NADH => Glycerol 3-phosphate + NAD; catalyst: Glycerol-3-phosphate dehydrogenase [NAD(+)], cytoplasmic (Gpd1)
2. Anteisotridecanoyl-CoA + Glycerol 3-phosphate => Coenzyme A + LysoPA(a-13:0/0:0); catalyst: Glycerol-3-phosphate acyltransferase
3. LysoPA(a-13:0/0:0) + Isoheptadecanoyl-CoA => PA(a-13:0/i-17:0) + Coenzyme A; catalyst: 1-Acyl-sn-glycerol-3-phosphate acyltransferase epsilon
4. Cytidine triphosphate + PA(a-13:0/i-17:0) => Pyrophosphate + CDP-DG(a-13:0/i-17:0); catalyst: Phosphatidate cytidylyltransferase 2
5. CDP-DG(a-13:0/i-17:0) + Glycerol 3-phosphate => PGP(a-13:0/i-17:0) + Cytidine monophosphate; catalyst: CDP-diacylglycerol--glycerol-3-phosphate 3-phosphatidyltransferase, mitochondrial

Proteins:
Glycerol-3-phosphate dehydrogenase [NAD(+)], cytoplasmic (Gpd1, P13707); Glycerol-3-phosphate dehydrogenase [NAD(+)], cytoplasmic (Gpd1, Q5DTS5); 1-Acyl-sn-glycerol-3-phosphate acyltransferase epsilon (Agpat5, Q9D1E8); 1-acyl-sn-glycerol-3-phosphate acyltransferase epsilon (Agpat5, Q8CGN6); Phosphatidate cytidylyltransferase 2 (Cds2, Q99L43); Phosphatidate cytidylyltransferase 2 (Cds2, Q6NSU1); CDP-diacylglycerol--glycerol-3-phosphate 3-phosphatidyltransferase, mitochondrial (Pgs1, Q8BHF7); CDP-diacylglycerol--glycerol-3-phosphate 3-phosphatidyltransferase, mitochondrial (Pgs1, Q8R4R7); Phosphatidylglycerophosphatase and protein-tyrosine phosphatase 1 (Ptpmt1, Q66GT5); Phosphatidylglycerophosphatase and protein-tyrosine phosphatase 1 (Ptpmt1, Q9D622); Glycerol-3-phosphate acyltransferase; Cardiolipin synthase

Genes in the diagram:
Gpam, Crls1

Metabolites:
Anteisotridecanoyl-CoA; CDP-DG(a-13:0/i-17:0); Coenzyme A; Cytidine monophosphate; Cytidine triphosphate; Dihydroxyacetone phosphate; Glycerol 3-phosphate; Hydrogen Ion; Isoheptadecanoyl-CoA; LysoPA(a-13:0/0:0); NAD; NADH; PA(a-13:0/i-17:0); PG(16:0/16:0); PGP(a-13:0/i-17:0); Phosphate; Pyrophosphate; Water